# Metabolic pathways - Achromobacter sp. ES-001 (part 6 of 9)
KEGG pathway acha01100
Organism: Achromobacter sp. ES-001 (Prokaryotes > Bacteria > Betaproteobacteria > Achromobacter)
Derived from the reference map by orthology, which does not show that the pathway is active here.

UDP-Glc biosynthesis, Glc => UDP-Glc (module M00549, partly present)
Step 3: D-Glucose 1-phosphate <=> UDP-glucose. UTP + D-Glucose 1-phosphate <=> Diphosphate + UDP-glucose (R00289, EC 2.7.7.9). Catalysed by UTP--glucose-1-phosphate uridylyltransferase: galU (KYT87_04510), galU (KYT87_20465).

GDP-DDmanHep biosynthesis, sedoheptulose-7P => GDP-DDmanHep (module M01028, partly present)
Step 1: Sedoheptulose 7-phosphate <=> D-glycero-alpha-D-manno-Heptose 7-phosphate (R09769, EC 5.3.1.28). Catalysed by D-sedoheptulose 7-phosphate isomerase: KYT87_28140.
Step 2: D-glycero-alpha-D-manno-Heptose 7-phosphate <=> D-glycero-alpha-D-manno-Heptose 1,7-bisphosphate. Reaction R09770. No gene is listed for this step.
Step 3: D-glycero-alpha-D-manno-Heptose 1,7-bisphosphate <=> D-glycero-alpha-D-manno-Heptose 1-phosphate. D-glycero-alpha-D-manno-Heptose 1,7-bisphosphate + H2O <=> D-glycero-alpha-D-manno-Heptose 1-phosphate + Orthophosphate (R09771, EC 3.1.3.83). Catalysed by D-glycero-D-manno-heptose 1,7-bisphosphate phosphatase: gmhB, KYT87_20410.
Step 4: D-glycero-alpha-D-manno-Heptose 1-phosphate <=> GDP-D-glycero-alpha-D-manno-heptose. Reaction R09772. No gene is listed for this step.

UDP-Xyl/L-Ara biosynthesis, UDP-Glc => UDP-Xyl => UDP-L-Ala (module M00997, partly present)
Step 1: UDP-glucose <=> UDP-glucuronate. UDP-glucose + H2O + 2 NAD+ <=> UDP-glucuronate + 2 NADH + 2 H+ (R00286, EC 1.1.1.22). Catalysed by UDPglucose 6-dehydrogenase: KYT87_01110.
Step 2: UDP-glucuronate <=> UDP-D-xylose. UDP-glucuronate <=> UDP-D-xylose + CO2 (R01384, EC 4.1.1.35). Catalysed by UDP-glucuronate decarboxylase: KYT87_20380.
Step 3: UDP-D-xylose <=> UDP-L-arabinose. Reaction R01473. No gene is listed for this step.

Dimethylsulfoniopropionate (DMSP) degradation, demethylation pathway, DMSP => methanethiol (module M00990, partly present)
Step 1: S,S-Dimethyl-beta-propiothetin <=> 3-(Methylthio)propanoate. Reaction R10333. No gene is listed for this step.
Step 2: 3-(Methylthio)propanoate <=> 3-(Methylthio)propanoyl-CoA. ATP + 3-(Methylthio)propanoate + CoA <=> AMP + Diphosphate + 3-(Methylthio)propanoyl-CoA (R10820, EC 6.2.1.44). Catalysed by 3-(methylthio)propionyl---CoA ligase: KYT87_10300.
Step 3: 3-(Methylthio)propanoyl-CoA <=> 3-(Methylthio)acryloyl-CoA. 3-(Methylthio)propanoyl-CoA + Acceptor <=> 3-(Methylthio)acryloyl-CoA + Reduced acceptor (R11130, EC 1.3.99.41). Catalysed by 3-(methylsulfanyl)propanoyl-CoA dehydrogenase: KYT87_07415, KYT87_10295.
Step 4: 3-(Methylthio)acryloyl-CoA <=> Methanethiol + Acetaldehyde. Reaction R10936. No gene is listed for this step.

Further reactions
- (25R)-3alpha,7alpha,12alpha-Trihydroxy-5beta-cholestan-26-oyl-CoA <=> (25S)-3alpha,7alpha,12alpha-Trihydroxy-5beta-cholestan-26-oyl-CoA (R08734, EC 5.1.99.4). Catalysed by alpha-methylacyl-CoA racemase: KYT87_20630.
- (25R)-3alpha,7alpha-Dihydroxy-5beta-cholestanoyl-CoA <=> (25S)-3alpha,7alpha-Dihydroxy-5beta-cholestanoyl-CoA (R08739, EC 5.1.99.4). Catalysed by alpha-methylacyl-CoA racemase: KYT87_20630.
- 3-Hydroxypropionyl-CoA <=> Propenoyl-CoA. 3-Hydroxypropionyl-CoA <=> Propenoyl-CoA + H2O (R03045, EC 4.2.1.116, 4.2.1.17). Catalysed by enoyl-CoA hydratase: KYT87_01755; 3-hydroxyacyl-CoA dehydrogenase / enoyl-CoA hydratase / 3-hydroxybutyryl-CoA epimerase: KYT87_18950; 3-hydroxypropionyl-coenzyme A dehydratase: KYT87_15855.
- Propenoyl-CoA <=> Propanoyl-CoA. Propanoyl-CoA + NADP+ <=> Propenoyl-CoA + NADPH + H+ (R00919, EC 1.3.1.-). Catalysed by acrylyl-CoA reductase (NADPH): KYT87_10450, KYT87_26105.
- Propanoyl-CoA <=> (S)-Methylmalonyl-CoA. ATP + Propanoyl-CoA + HCO3- <=> ADP + Orthophosphate + (S)-Methylmalonyl-CoA (R01859, EC 6.4.1.3). Catalysed by acetyl-CoA/propionyl-CoA/long-chain acyl-CoA carboxylase, biotin carboxylase, biotin carboxyl carrier protein: KYT87_14455.
- 2-Methylfumaryl-CoA <=> 3-Methylfumaryl-CoA (R09283, EC 5.4.1.3). Catalysed by 2-methylfumaryl-CoA isomerase: KYT87_15845.
- (3S)-Citramalyl-CoA <=> Acetyl-CoA + Pyruvate (R00237, EC 4.1.3.25). Catalysed by (S)-citramalyl-CoA lyase: KYT87_04030.
- 2-Hydroxymuconate semialdehyde <=> 2-Hydroxymuconate. 2-Hydroxymuconate semialdehyde + NAD+ + H2O <=> 2-Hydroxymuconate + NADH + H+ (R02762, EC 1.2.1.85). Catalysed by aminomuconate-semialdehyde/2-hydroxymuconate-6-semialdehyde dehydrogenase: KYT87_24630.
- 2-Hydroxymuconate <=> gamma-Oxalocrotonate (R03966, EC 5.3.2.6). Catalysed by 4-oxalocrotonate tautomerase: KYT87_07680, KYT87_20640.
- 2-Hydroxy-5-methyl-cis,cis-muconic semialdehyde <=> 2-Hydroxy-5-methyl-cis,cis-muconate. 2-Hydroxy-5-methyl-cis,cis-muconic semialdehyde + NAD+ + H2O <=> 2-Hydroxy-5-methyl-cis,cis-muconate + NADH + H+ (R05353, EC 1.2.1.85). Catalysed by aminomuconate-semialdehyde/2-hydroxymuconate-6-semialdehyde dehydrogenase: KYT87_24630.
- 2-Hydroxy-5-methyl-cis,cis-muconate <=> 2-Oxo-5-methyl-cis-muconate (R05389, EC 5.3.2.6). Catalysed by 4-oxalocrotonate tautomerase: KYT87_07680, KYT87_20640.
- 3-Oxo-OPC8-CoA <=> OPC6-CoA. OPC6-CoA + Acetyl-CoA <=> CoA + 3-Oxo-OPC8-CoA (R07891, EC 2.3.1.16). Catalysed by acetyl-CoA acyltransferase: KYT87_12430, KYT87_16685, KYT87_18965, KYT87_27270.
- 3-Oxo-OPC6-CoA <=> OPC4-CoA. OPC4-CoA + Acetyl-CoA <=> CoA + 3-Oxo-OPC6-CoA (R07895, EC 2.3.1.16). Catalysed by acetyl-CoA acyltransferase: KYT87_12430, KYT87_16685, KYT87_18965, KYT87_27270.
- 3-Oxo-OPC4-CoA <=> (+)-7-Isojasmonic acid CoA. (+)-7-Isojasmonic acid CoA + Acetyl-CoA <=> CoA + 3-Oxo-OPC4-CoA (R07899, EC 2.3.1.16). Catalysed by acetyl-CoA acyltransferase: KYT87_12430, KYT87_16685, KYT87_18965, KYT87_27270.
- Acetoacetyl-CoA <=> (R)-3-Hydroxybutanoyl-CoA. (R)-3-Hydroxybutanoyl-CoA + NADP+ <=> Acetoacetyl-CoA + NADPH + H+ (R01977, EC 1.1.1.36). Catalysed by acetoacetyl-CoA reductase: KYT87_05955, phbB (KYT87_07145), phbB (KYT87_25510).
- 2-Oxoglutarate <=> L-Glutamate. L-Glutamate + NADP+ + H2O <=> 2-Oxoglutarate + Ammonia + NADPH + H+ (R00248, EC 1.4.1.13, 1.4.1.3, 1.4.1.4). Catalysed by glutamate dehydrogenase (NAD(P)+): KYT87_11730; glutamate dehydrogenase (NADP+): gdhA (KYT87_28235); glutamate synthase (NADPH) large chain: KYT87_00985; glutamate synthase (NADPH) small chain: KYT87_00980.
- D-Erythrose 4-phosphate + Glycerone phosphate <=> Sedoheptulose 1,7-bisphosphate. Sedoheptulose 1,7-bisphosphate <=> Glycerone phosphate + D-Erythrose 4-phosphate (R01829, EC 4.1.2.13). Catalysed by fructose-bisphosphate aldolase, class II: fba.
- 5'-Methylthioadenosine <=> S-Methyl-5-thio-D-ribose 1-phosphate. 5'-Methylthioadenosine + Orthophosphate <=> Adenine + S-Methyl-5-thio-D-ribose 1-phosphate (R01402, EC 2.4.2.28). Catalysed by purine-nucleoside/S-methyl-5'-thioadenosine phosphorylase / adenosine deaminase: pgeF.
- 4-Methylthio-2-oxobutanoic acid <=> L-Methionine. 4-Methylthio-2-oxobutanoic acid + L-Glutamate <=> L-Methionine + 2-Oxoglutarate (R07396, EC 2.6.1.57). Catalysed by aromatic-amino-acid transaminase: KYT87_16800.
- Geranylgeranyl diphosphate <=> Prephytoene diphosphate. 2 Geranylgeranyl diphosphate <=> Diphosphate + Prephytoene diphosphate (R02065, EC 2.5.1.32). Catalysed by 15-cis-phytoene synthase: hpnD (KYT87_17440).
- Prephytoene diphosphate <=> 15-cis-Phytoene. Prephytoene diphosphate <=> Diphosphate + 15-cis-Phytoene (R04218, EC 2.5.1.32). Catalysed by 15-cis-phytoene synthase: hpnD.
- trans-Anhydromevalonate 5-phosphate <=> Isopentenyl phosphate. trans-Anhydromevalonate 5-phosphate <=> Isopentenyl phosphate + CO2 (R12895, EC 4.1.1.126). Catalysed by flavin prenyltransferase: KYT87_26985.
- Phosphoenolpyruvate <=> Pyruvate. ATP + Pyruvate <=> ADP + Phosphoenolpyruvate (R00200, EC 2.7.1.40). Catalysed by pyruvate kinase: pyk (KYT87_03870).
- (5S,6S)-6-Amino-5-hydroxycyclohexa-1,3-diene-1-carboxylate <=> (1R,6S)-6-Amino-5-oxocyclohex-2-ene-1-carboxylate (R09707, EC 5.3.3.17). Catalysed by trans-2,3-dihydro-3-hydroxyanthranilate isomerase: KYT87_09965.
- 5-Methylphenazine-1-carboxylate <=> Pyocyanine. 5-Methylphenazine-1-carboxylate + NADH + Oxygen <=> Pyocyanine + NAD+ + CO2 + H2O (R11346, EC 1.14.13.218). Catalysed by 5-methylphenazine-1-carboxylate 1-monooxygenase: KYT87_05850.
- 5-Oxopentanoate <=> Glutarate. 5-Oxopentanoate + NAD+ + H2O <=> Glutarate + NADH + H+ (R02401, EC 1.2.1.20). Catalysed by succinate-semialdehyde dehydrogenase / glutarate-semialdehyde dehydrogenase: KYT87_00420, KYT87_18810, KYT87_29245.
- Glutarate <=> Glutaryl-CoA. Glutarate + Succinyl-CoA <=> Glutaryl-CoA + Succinate (R13035, EC 2.8.3.-). Catalysed by glutaryl-CoA transferase: KYT87_01935, KYT87_03935, KYT87_21570, KYT87_25615.
- Glutaryl-CoA <=> Crotonoyl-CoA. Glutaryl-CoA + Electron-transferring flavoprotein <=> Crotonoyl-CoA + Reduced electron-transferring flavoprotein + CO2 (R02488, EC 1.3.8.6). Catalysed by glutaryl-CoA dehydrogenase: KYT87_22490.
- D-Lysine <=> 6-Amino-2-oxohexanoate (R13034). Catalysed by D-lysine oxidase: KYT87_13935.
- Delta1-Piperideine-2-carboxylate <=> L-Pipecolate. L-Pipecolate + NADP+ <=> Delta1-Piperideine-2-carboxylate + NADPH + H+ (R02203, EC 1.5.1.21). Catalysed by delta1-piperideine-2-carboxylate reductase: KYT87_19760.
- L-2-Aminoadipate 6-semialdehyde <=> L-2-Aminoadipate (R13037). Catalysed by L-aminoadipate-semialdehyde dehydrogenase: KYT87_19935.
- L-2-Aminoadipate <=> 2-Oxoadipate. L-2-Aminoadipate + 2-Oxoglutarate <=> 2-Oxoadipate + L-Glutamate (R01939, EC 2.6.1.39). Catalysed by 2-aminoadipate transaminase: KYT87_27975, KYT87_28925.
- D-Glycerate <=> 2-Phospho-D-glycerate. D-Glycerate + ATP <=> 2-Phospho-D-glycerate + ADP (R08572, EC 2.7.1.165). Catalysed by glycerate 2-kinase: KYT87_03865.
- D-Ribulose 1-phosphate <=> Glycerone phosphate. D-Ribulose 1-phosphate <=> Glycerone phosphate + Glycolaldehyde (R12696, EC 4.1.2.17). Catalysed by L-fuculose-phosphate aldolase: KYT87_10425, KYT87_20075, KYT87_24560.
- Demethylmenaquinol <=> Menaquinol. Demethylmenaquinol + S-Adenosyl-L-methionine <=> Menaquinol + S-Adenosyl-L-homocysteine (R09736, EC 2.1.1.163). Catalysed by demethylmenaquinone methyltransferase / 2-methoxy-6-polyprenyl-1,4-benzoquinol methylase: ubiE.
- D-Xylulose <=> D-Xylulose 5-phosphate. ATP + D-Xylulose <=> ADP + D-Xylulose 5-phosphate (R01639, EC 2.7.1.17). Catalysed by xylulokinase: KYT87_26435.
- Cob(II)yrinate a,c diamide <=> Adenosyl cobyrinate a,c diamide. 2 ATP + 2 Cob(II)yrinate a,c diamide + [Reduced NADPH---hemoprotein reductase] <=> 2 Triphosphate + 2 Adenosyl cobyrinate a,c diamide + [Oxidized NADPH---hemoprotein reductase] (R12184, EC 2.5.1.17). Catalysed by cob(I)alamin adenosyltransferase: KYT87_28680.
- trans-Cinnamate <=> cis-3-(3-Carboxyethenyl)-3,5-cyclohexadiene-1,2-diol. trans-Cinnamate + Oxygen + NADH + H+ <=> cis-3-(3-Carboxyethenyl)-3,5-cyclohexadiene-1,2-diol + NAD+ (R06783, EC 1.14.12.19). Catalysed by 3-phenylpropionate/trans-cinnamate dioxygenase ferredoxin reductase component: KYT87_14415.
- trans-3-Hydroxycinnamate <=> trans-2,3-Dihydroxycinnamate. trans-3-Hydroxycinnamate + Oxygen + NADH + H+ <=> trans-2,3-Dihydroxycinnamate + H2O + NAD+ (R06787, EC 1.14.13.127). Catalysed by 3-(3-hydroxy-phenyl)propionate hydroxylase: KYT87_03830, KYT87_25160.
- p-Tolualdehyde <=> Toluate. p-Tolualdehyde + NADP+ + H2O <=> Toluate + NADPH + H+ (R05289, EC 1.2.1.28). Catalysed by benzaldehyde dehydrogenase (NAD): KYT87_20590.
- 2-Methylbenzaldehyde <=> o-Toluate. 2-Methylbenzaldehyde + NADP+ + H2O <=> o-Toluate + NADPH + H+ (R05663, EC 1.2.1.28). Catalysed by benzaldehyde dehydrogenase (NAD): KYT87_20590.
- 3-Methylbenzaldehyde <=> m-Methylbenzoate. 3-Methylbenzaldehyde + NADP+ + H2O <=> m-Methylbenzoate + NADPH + H+ (R05664, EC 1.2.1.28). Catalysed by benzaldehyde dehydrogenase (NAD): KYT87_20590.
- Coproporphyrin III <=> Fe-coproporphyrin III. Fe-coproporphyrin III + 2 H+ <=> Coproporphyrin III + Fe2+ (R11329, EC 4.99.1.9). Catalysed by protoporphyrin/coproporphyrin ferrochelatase: hemH.
- Oxaloacetate <=> L-Aspartate. L-Aspartate + 2-Oxoglutarate <=> Oxaloacetate + L-Glutamate (R00355, EC 2.6.1.1). Catalysed by aspartate aminotransferase: KYT87_02545, KYT87_12785, KYT87_14905, KYT87_15160.
- N-Acetyl-L-citrulline <=> L-Citrulline. N-Acetyl-L-citrulline + H2O <=> Acetate + L-Citrulline (R09107, EC 3.5.1.16). Catalysed by acetylornithine deacetylase: argE, KYT87_23550.
- Anthraniloyl-CoA <=> 2-Methylquinolin-4-ol. Anthraniloyl-CoA + 2 Malonyl-CoA <=> 2-Methylquinolin-4-ol + 3 CO2 + 3 CoA (R12049, EC 2.3.1.-). Catalysed by acyl carrier protein: acpP (KYT87_06535), KYT87_10200, KYT87_10205.
- Indoleglycerol phosphate <=> Indole. Indoleglycerol phosphate <=> Indole + D-Glyceraldehyde 3-phosphate (R02340, EC 4.2.1.20). Catalysed by tryptophan synthase alpha chain: trpA; tryptophan synthase beta chain: trpB.
- Acetate <=> Acetyl-CoA. ATP + Acetate + CoA <=> AMP + Diphosphate + Acetyl-CoA (R00235, EC 6.2.1.1). Catalysed by acetyl-CoA synthetase: acs (KYT87_06690), KYT87_10390, acs (KYT87_22405), KYT87_25845.
- L-Gulonate <=> L-Gulono-1,4-lactone. L-Gulono-1,4-lactone + H2O <=> L-Gulonate (R02933, EC 3.1.1.17). Catalysed by gluconolactonase: KYT87_14830, KYT87_15625.
- 5,10-Methylenetetrahydrofolate <=> 5-Methyltetrahydrofolate. 5-Methyltetrahydrofolate + NAD+ <=> 5,10-Methylenetetrahydrofolate + NADH + H+ (R07168, EC 1.5.1.54). Catalysed by methylenetetrahydrofolate reductase (NADH): metF (KYT87_28440).
- Phosphoenolpyruvate <=> 3-Phosphonopyruvate (R00661, EC 5.4.2.9). Catalysed by phosphoenolpyruvate phosphomutase: KYT87_20700.
- Thiamin monophosphate <=> Thiamine. Thiamin monophosphate + H2O <=> Thiamine + Orthophosphate (R02135, EC 3.1.3.100). Catalysed by ribosome biogenesis GTPase / thiamine phosphate phosphatase: rsgA (KYT87_07485).
- 2-trans,6-trans-Farnesal <=> Farnesoic acid. 2-trans,6-trans-Farnesal + NAD+ + H2O <=> Farnesoic acid + NADH + H+ (R08146, EC 1.2.1.3). Catalysed by aldehyde dehydrogenase (NAD+): KYT87_10625, KYT87_25720.
- Naphthalene <=> cis-1,2-Dihydronaphthalene-1,2-diol. Naphthalene + Oxygen + NADH + H+ <=> cis-1,2-Dihydronaphthalene-1,2-diol + NAD+ (R02968, EC 1.14.12.12). Catalysed by naphthalene 1,2-dioxygenase ferredoxin component: KYT87_04190.
- L-Threonine <=> 2-Oxobutanoate. L-Threonine <=> 2-Oxobutanoate + Ammonia (R00996, EC 4.3.1.19). Catalysed by threonine dehydratase: KYT87_05760, ilvA.
- 7,8-Dihydroneopterin 3'-triphosphate <=> 6-Pyruvoyltetrahydropterin. 7,8-Dihydroneopterin 3'-triphosphate <=> 6-Pyruvoyltetrahydropterin + Triphosphate (R04286, EC 4.2.3.12). Catalysed by 6-pyruvoyltetrahydropterin/6-carboxytetrahydropterin synthase: queD.
- L-Serine <=> O-Acetyl-L-serine. L-Serine + Acetyl-CoA <=> O-Acetyl-L-serine + CoA (R00586, EC 2.3.1.30). Catalysed by serine O-acetyltransferase: KYT87_18825.
- Ammonia <=> L-Glutamine. ATP + L-Glutamate + Ammonia <=> ADP + Orthophosphate + L-Glutamine (R00253, EC 6.3.1.2). Catalysed by glutamine synthetase: KYT87_29475.
- Very-long-chain acyl-CoA <=> Very-long-chain alpha-carboxyacyl-CoA. ATP + Very-long-chain acyl-CoA + HCO3- <=> ADP + Orthophosphate + Very-long-chain alpha-carboxyacyl-CoA (R13256, EC 6.4.1.-). Catalysed by acetyl-CoA/propionyl-CoA/long-chain acyl-CoA carboxylase, biotin carboxylase, biotin carboxyl carrier protein: KYT87_14455.
- (2R)-3-Sulfolactate <=> 3-Sulfopyruvate. (2R)-3-Sulfolactate + NAD+ <=> 3-Sulfopyruvate + NADH + H+ (R07136, EC 1.1.1.37). Catalysed by malate dehydrogenase: KYT87_06905.
- L-Arginine <=> L-Ornithine + Urea. L-Arginine + H2O <=> L-Ornithine + Urea (R00551, EC 3.5.3.1). Catalysed by arginase: rocF (KYT87_13880).
- Propanoyl-CoA <=> Propenoyl-CoA. Electron-transferring flavoprotein + Propanoyl-CoA <=> Reduced electron-transferring flavoprotein + Propenoyl-CoA (R04432, EC 1.3.8.1). Catalysed by butyryl-CoA dehydrogenase: KYT87_13045.
- 3-Oxopropanoate <=> Acetyl-CoA. 3-Oxopropanoate + CoA + NAD+ <=> Acetyl-CoA + CO2 + NADH + H+ (R00705, EC 1.2.1.18, 1.2.1.27). Catalysed by malonate-semialdehyde dehydrogenase (acetylating) / methylmalonate-semialdehyde dehydrogenase: KYT87_06655, KYT87_25335.
- 3-Oxopropanoate <=> Acetyl-CoA. 3-Oxopropanoate + CoA + NADP+ <=> Acetyl-CoA + CO2 + NADPH + H+ (R00706, EC 1.2.1.18). Catalysed by malonate-semialdehyde dehydrogenase (acetylating) / methylmalonate-semialdehyde dehydrogenase: KYT87_06655, KYT87_25335.
- Acetoacetate <=> (R)-3-Hydroxybutanoate. (R)-3-Hydroxybutanoate + NAD+ <=> Acetoacetate + NADH + H+ (R01361, EC 1.1.1.30). Catalysed by 3-hydroxybutyrate dehydrogenase: KYT87_05705, KYT87_28380.
- (Z)-3-Ureidoacrylate peracid <=> (Z)-3-Peroxyaminoacrylate. (Z)-3-Ureidoacrylate peracid + H2O <=> (Z)-3-Peroxyaminoacrylate + Carbamate (R09947, EC 3.5.1.110). Catalysed by ureidoacrylate peracid hydrolase: KYT87_02750, KYT87_10945.
- 3-Aminopropanal <=> beta-Alanine. 3-Aminopropanal + NAD+ + H2O <=> beta-Alanine + NADH + H+ (R00904, EC 1.2.1.3). Catalysed by aldehyde dehydrogenase (NAD+): KYT87_10625, KYT87_25720.
- L-Histidine <=> Hercynine. L-Histidine + 3 S-Adenosyl-L-methionine + H+ <=> Hercynine + 3 S-Adenosyl-L-homocysteine (R01169, EC 2.1.1.44). Catalysed by L-histidine Nalpha-methyltransferase: egtD (KYT87_08315).
- 1D-myo-Inositol 3-phosphate <=> myo-Inositol. 1D-myo-Inositol 3-phosphate + H2O <=> myo-Inositol + Orthophosphate (R01187, EC 3.1.3.25). Catalysed by myo-inositol-1(or 4)-monophosphatase: KYT87_03545, KYT87_19200.
- N4-Acetylaminobutanal <=> 4-Acetamidobutanoate. N4-Acetylaminobutanal + NAD+ + H2O <=> 4-Acetamidobutanoate + NADH + H+ (R05050, EC 1.2.1.3). Catalysed by aldehyde dehydrogenase (NAD+): KYT87_10625, KYT87_25720.
- gamma-L-Glutamylputrescine <=> gamma-Glutamyl-gamma-aminobutyraldehyde. gamma-L-Glutamylputrescine + H2O + Oxygen <=> gamma-Glutamyl-gamma-aminobutyraldehyde + Ammonia + Hydrogen peroxide (R07415, EC 1.4.3.-). Catalysed by gamma-glutamylputrescine oxidase: KYT87_19910, KYT87_25890.
- (S)-Malate <=> Pyruvate + CO2. (S)-Malate + NADP+ <=> Pyruvate + CO2 + NADPH + H+ (R00216, EC 1.1.1.40). Catalysed by malate dehydrogenase (oxaloacetate-decarboxylating)(NADP+): KYT87_06955, KYT87_22900, KYT87_23565.
- D-Galactose <=> alpha-D-Galactose (R10619, EC 5.1.3.3). Catalysed by aldose 1-epimerase: KYT87_19410.
- 1-Acyl-sn-glycerol 3-phosphate <=> Phosphatidate. Phosphatidate + CoA <=> 1-Acyl-sn-glycerol 3-phosphate + Acyl-CoA (R02241, EC 2.3.1.51). Catalysed by 1-acyl-sn-glycerol-3-phosphate acyltransferase: KYT87_02530, KYT87_03905.
- (S)-1-Pyrroline-5-carboxylate <=> L-Proline. L-Proline + NAD+ <=> (S)-1-Pyrroline-5-carboxylate + NADH + H+ (R01248, EC 1.5.1.2). Catalysed by pyrroline-5-carboxylate reductase: proC.
- Prephenate <=> 3-(4-Hydroxyphenyl)pyruvate. Prephenate + NAD+ <=> 3-(4-Hydroxyphenyl)pyruvate + CO2 + NADH + H+ (R01728, EC 1.3.1.12). Catalysed by prephenate dehydrogenase: KYT87_07325.
- Prephenate <=> L-Arogenate. Oxaloacetate + L-Arogenate <=> L-Aspartate + Prephenate (R01731, EC 2.6.1.57). Catalysed by aromatic-amino-acid transaminase: KYT87_16800.
- Benzaldehyde <=> Benzoate. Benzaldehyde + NAD+ + H2O <=> Benzoate + NADH + H+ (R01419, EC 1.2.1.28). Catalysed by benzaldehyde dehydrogenase (NAD): KYT87_20590.
- L-Arogenate <=> L-Phenylalanine. L-Arogenate <=> L-Phenylalanine + H2O + CO2 (R00691, EC 4.2.1.51). Catalysed by chorismate mutase / prephenate dehydratase: pheA.
- D-Glucose 1-phosphate <=> D-Glucose 6-phosphate (R08639, EC 5.4.2.2). Catalysed by phosphomannomutase / phosphoglucomutase: KYT87_18840, KYT87_25245.
- D-Arginine <=> 5-Guanidino-2-oxopentanoate. D-Arginine + Acceptor + H2O <=> 5-Guanidino-2-oxopentanoate + Ammonia + Reduced acceptor (R11018, EC 1.4.99.6). Catalysed by D-arginine dehydrogenase: KYT87_16345.
- Thiosulfate <=> Tetrathionate. 2 Thiosulfate + 2 Ferricytochrome c <=> Tetrathionate + 2 Ferrocytochrome c (R00029, EC 1.8.2.2). Catalysed by thiosulfate dehydrogenase: KYT87_13475.
- Hexadecanoic acid <=> Palmitoyl-CoA. ATP + Hexadecanoic acid + CoA <=> AMP + Palmitoyl-CoA + Diphosphate (R01280, EC 6.2.1.3). Catalysed by long-chain-fatty-acid---CoA ligase: KYT87_03540, KYT87_03985, KYT87_16690, KYT87_18980, KYT87_28295.
- Ubiquinone + NADH + H+ => Ubiquinol + NAD+. Ubiquinone + NADH + H+ + 4 H+ <=> Ubiquinol + NAD+ + 4 H+ (R11945, EC 7.1.1.2). Catalysed by NADH-quinone oxidoreductase subunit E: nuoE (KYT87_06150); NADH-quinone oxidoreductase subunit F: nuoF (KYT87_06155); NADH-quinone oxidoreductase subunit G: nuoG (KYT87_06160); NADH-quinone oxidoreductase subunit H: nuoH (KYT87_06165); NADH-quinone oxidoreductase subunit I: nuoI (KYT87_06170); NADH-quinone oxidoreductase subunit J: KYT87_06175; NADH-quinone oxidoreductase subunit K: nuoK (KYT87_06180); NADH-quinone oxidoreductase subunit L: nuoL (KYT87_06185); NADH-quinone oxidoreductase subunit M: KYT87_06190; NADH-quinone oxidoreductase subunit N: nuoN (KYT87_06195).
- D-Ribose 5-phosphate <=> 5-Phospho-alpha-D-ribose 1-diphosphate. ATP + D-Ribose 5-phosphate <=> AMP + 5-Phospho-alpha-D-ribose 1-diphosphate (R01049, EC 2.7.6.1). Catalysed by ribose-phosphate pyrophosphokinase: KYT87_23875, KYT87_25105.
- Anthranilate <=> Catechol. Anthranilate + Oxygen + NADH + H+ <=> Catechol + Ammonia + CO2 + NAD+ (R00823, EC 1.14.12.1). Catalysed by anthranilate 1,2-dioxygenase large subunit: KYT87_14405; anthranilate 1,2-dioxygenase small subunit: KYT87_14400; anthranilate 1,2-dioxygenase ferredoxin component: KYT87_14410.
- Anthranilate <=> Catechol. Anthranilate + Oxygen + NADPH + H+ <=> Catechol + Ammonia + CO2 + NADP+ (R00825, EC 1.14.12.1). Catalysed by anthranilate 1,2-dioxygenase large subunit: KYT87_14405; anthranilate 1,2-dioxygenase small subunit: KYT87_14400; anthranilate 1,2-dioxygenase ferredoxin component: KYT87_14410.
- Salicylate <=> 2,5-Dihydroxybenzoate. Salicylate + NADH + Oxygen + H+ <=> 2,5-Dihydroxybenzoate + NAD+ + H2O (R07709, EC 1.14.13.172). Catalysed by naphthalene 1,2-dioxygenase ferredoxin component: KYT87_04190; salicylate 5-hydroxylase large subunit: KYT87_04200; salicylate 5-hydroxylase small subunit: KYT87_04195.
- Salicylate <=> 2,5-Dihydroxybenzoate. Salicylate + NADPH + Oxygen + H+ <=> 2,5-Dihydroxybenzoate + NADP+ + H2O (R07710, EC 1.14.13.172). Catalysed by naphthalene 1,2-dioxygenase ferredoxin component: KYT87_04190; salicylate 5-hydroxylase large subunit: KYT87_04200; salicylate 5-hydroxylase small subunit: KYT87_04195.
- 2-Oxoadipate <=> Glutaryl-CoA. 2-Oxoadipate + CoA + NAD+ <=> Glutaryl-CoA + CO2 + NADH + H+ (R01933, EC 1.2.1.-). Catalysed by dihydrolipoyl dehydrogenase: lpdA, KYT87_13295; 2-oxoglutarate dehydrogenase E2 component (dihydrolipoamide succinyltransferase): odhB.
- 6-Deoxy-6-sulfo-D-fructose <=> 6-Deoxy-6-sulfo-D-fructose 1-phosphate. ATP + 6-Deoxy-6-sulfo-D-fructose <=> ADP + 6-Deoxy-6-sulfo-D-fructose 1-phosphate (R10970, EC 2.7.1.184). Catalysed by sulfofructose kinase: KYT87_04035.
- Malonyl-[acyl-carrier protein] + Hexadecanoyl-[acp] <=> 3-Oxostearoyl-[acp]. Hexadecanoyl-[acp] + Malonyl-[acyl-carrier protein] <=> 3-Oxostearoyl-[acp] + Acyl-carrier protein + CO2 (R07762, EC 2.3.1.179, 2.3.1.41). Catalysed by 3-oxoacyl-[acyl-carrier-protein] synthase I: KYT87_10150; 3-oxoacyl-[acyl-carrier-protein] synthase II: fabF, KYT87_10135.
- 3-Oxostearoyl-[acp] <=> (3R)-3-Hydroxyoctadecanoyl-[acyl-carrier protein]. 3-Oxostearoyl-[acp] + NADPH + H+ <=> (3R)-3-Hydroxyoctadecanoyl-[acyl-carrier protein] + NADP+ (R07763, EC 1.1.1.100). Catalysed by 3-oxoacyl-[acyl-carrier protein] reductase: KYT87_03495, KYT87_03650, fabG, KYT87_10600, KYT87_17425, KYT87_17710, KYT87_19385, KYT87_20615, KYT87_20995, KYT87_25715, KYT87_26760, KYT87_26860, KYT87_27055.
- (3R)-3-Hydroxyoctadecanoyl-[acyl-carrier protein] <=> (2E)-Octadecenoyl-[acp]. (3R)-3-Hydroxyoctadecanoyl-[acyl-carrier protein] <=> (2E)-Octadecenoyl-[acp] + H2O (R07764, EC 2.3.1.-, 4.2.1.-). Catalysed by 3-hydroxyacyl-[acyl-carrier-protein] dehydratase: fabZ.
- (2E)-Octadecenoyl-[acp] <=> Octadecanoyl-[acyl-carrier protein]. (2E)-Octadecenoyl-[acp] + NADH + H+ <=> Octadecanoyl-[acyl-carrier protein] + NAD+ (R07765, EC 1.3.1.9). Catalysed by enoyl-[acyl-carrier protein] reductase I: fabI.
- Octanoic acid <=> [Lipoyl-carrier protein E2]-N6-octanoyl-L-lysine. ATP + Octanoic acid + Lipoyl-carrier protein E2 <=> [Lipoyl-carrier protein E2]-N6-octanoyl-L-lysine + AMP + Diphosphate (R12429, EC 6.3.1.20). Catalysed by lipoate---protein ligase: KYT87_11750.
- Retinol <=> Retinal. Retinol + NAD+ <=> Retinal + NADH + H+ (R02124, EC 1.1.1.1). Catalysed by S-(hydroxymethyl)glutathione dehydrogenase / alcohol dehydrogenase: KYT87_01380; alcohol dehydrogenase, propanol-preferring: KYT87_13865, adhP (KYT87_22435).
- CoA <=> Acyl-carrier protein. CoA + Apo-[acyl-carrier protein] <=> Adenosine 3',5'-bisphosphate + Acyl-carrier protein (R01625, EC 2.7.8.7, 2.7.8.-). Catalysed by holo-[acyl-carrier protein] synthase: acpS (KYT87_18370); enterobactin synthetase component D / holo-[acyl-carrier protein] synthase: KYT87_14750; 4'-phosphopantetheinyl transferase: KYT87_10220.
- Acetyl-CoA <=> Malonyl-CoA. Malonyl-CoA <=> Acetyl-CoA + CO2 (R00233, EC 4.1.1.9). Catalysed by malonyl-CoA decarboxylase: KYT87_18505.
- Acetoacetyl-CoA <=> (S)-3-Hydroxybutanoyl-CoA. (S)-3-Hydroxybutanoyl-CoA + NADP+ <=> Acetoacetyl-CoA + NADPH + H+ (R01976, EC 1.1.1.157). Catalysed by 3-hydroxybutyryl-CoA dehydrogenase: KYT87_01940, KYT87_10585, KYT87_18130, KYT87_26850.
- (S)-3-Hydroxybutanoyl-CoA <=> (R)-3-Hydroxybutanoyl-CoA (R03276, EC 5.1.2.3). Catalysed by 3-hydroxyacyl-CoA dehydrogenase / enoyl-CoA hydratase / 3-hydroxybutyryl-CoA epimerase: KYT87_18950.
- (R)-3-Hydroxybutanoyl-CoA <=> Poly-beta-hydroxybutyrate. n (R)-3-Hydroxybutanoyl-CoA <=> Poly-beta-hydroxybutyrate + n CoA (R04254, EC 2.3.1.304). Catalysed by poly[(R)-3-hydroxyalkanoate] polymerase subunit PhaC: phaC (KYT87_07140).
- Poly-beta-hydroxybutyrate <=> (R)-3-((R)-3-Hydroxybutanoyloxy)butanoate. Poly-beta-hydroxybutyrate + H2O <=> Poly[(R)-3-hydroxybutanoate]x + (R)-3-((R)-3-Hydroxybutanoyloxy)butanoate (R05118, EC 3.1.1.75). Catalysed by poly(3-hydroxybutyrate) depolymerase: phaZ (KYT87_06395).
- Crotonoyl-CoA <=> Butanoyl-CoA. Butanoyl-CoA + NAD+ <=> Crotonoyl-CoA + NADH + H+ (R01171, EC 1.3.1.44). Catalysed by enoyl-[acyl-carrier protein] reductase / trans-2-enoyl-CoA reductase (NAD+): KYT87_13360.
- 3-Oxopropanoate <=> beta-Alanine. L-Alanine + 3-Oxopropanoate <=> Pyruvate + beta-Alanine (R00907, EC 2.6.1.18). Catalysed by beta-alanine--pyruvate transaminase: KYT87_06705, KYT87_25330.
- 3-Oxopropanoate <=> beta-Alanine. beta-Alanine + 2-Oxoglutarate <=> 3-Oxopropanoate + L-Glutamate (R00908, EC 2.6.1.19). Catalysed by 4-aminobutyrate aminotransferase: KYT87_18805.
- Propanoyl-CoA <=> Propanoyl phosphate. Propanoyl-CoA + Orthophosphate <=> Propanoyl phosphate + CoA (R00921, EC 2.3.1.8). Catalysed by phosphate acetyltransferase: KYT87_11845, KYT87_22845.
- Methylmalonate <=> (R)-Methylmalonyl-CoA. Methylmalonate + CoA + ATP <=> (R)-Methylmalonyl-CoA + AMP + Diphosphate (R03383, EC 6.2.1.-). Catalysed by malonyl-CoA/methylmalonyl-CoA synthetase: KYT87_18495.
- Propanoyl-CoA <=> 2-Methylacetoacetyl-CoA. Propanoyl-CoA + Acetyl-CoA <=> CoA + 2-Methylacetoacetyl-CoA (R00927, EC 2.3.1.16). Catalysed by acetyl-CoA acyltransferase: KYT87_12430, KYT87_16685, KYT87_18965, KYT87_27270.
- Propanoyl-CoA <=> Enzyme N6-(S-propyldihydrolipoyl)lysine. Propanoyl-CoA + Enzyme N6-(dihydrolipoyl)lysine <=> CoA + Enzyme N6-(S-propyldihydrolipoyl)lysine (R10998, EC 2.3.1.168). Catalysed by 2-oxoisovalerate dehydrogenase E2 component (dihydrolipoyl transacylase): KYT87_10685.
- 2,5-Dichloro-4-oxohex-2-enedioate <=> 2,5-Dichloro-carboxymethylenebut-2-en-4-olide. 2,5-Dichloro-carboxymethylenebut-2-en-4-olide + H2O <=> 2,5-Dichloro-4-oxohex-2-enedioate (R06835, EC 3.1.1.45). Catalysed by carboxymethylenebutenolidase: KYT87_02455, KYT87_07705, KYT87_23090.
- L-Glutamate <=> L-Glutamine. L-Glutamine + H2O <=> L-Glutamate + Ammonia (R00256, EC 6.3.5.5). Catalysed by carbamoyl-phosphate synthase large subunit: KYT87_11075, carB; carbamoyl-phosphate synthase small subunit: carA.
- 2-Oxoglutarate <=> L-Glutamate. 2 L-Glutamate + NADP+ <=> L-Glutamine + 2-Oxoglutarate + NADPH + H+ (R00114, EC 1.4.1.13). Catalysed by glutamate synthase (NADPH) large chain: KYT87_00985; glutamate synthase (NADPH) small chain: KYT87_00980.
- L-Glutamate <=> (S)-1-Pyrroline-5-carboxylate. (S)-1-Pyrroline-5-carboxylate + NAD+ + 2 H2O <=> L-Glutamate + NADH + H+ (R00707, EC 1.2.1.88). Catalysed by 1-pyrroline-5-carboxylate dehydrogenase: KYT87_27275; RHH-type transcriptional regulator, proline utilization regulon repressor / proline dehydrogenase / delta 1-pyrroline-5-carboxylate dehydrogenase: putA.
- 2-Oxoglutarate <=> L-Glutamate. L-Glutamate + NAD+ + H2O <=> 2-Oxoglutarate + Ammonia + NADH + H+ (R00243, EC 1.4.1.3). Catalysed by glutamate dehydrogenase (NAD(P)+): KYT87_11730.
- 2-Hydroxy-3-oxopropanoate <=> 2-Dehydro-3-deoxy-D-glucarate. 2-Hydroxy-3-oxopropanoate + Pyruvate <=> 2-Dehydro-3-deoxy-D-glucarate (R03277, EC 4.1.2.20). Catalysed by 2-dehydro-3-deoxyglucarate aldolase: garL (KYT87_17330).
- (4R)-4-Hydroxy-2-oxoglutarate <=> L-erythro-4-Hydroxyglutamate. L-erythro-4-Hydroxyglutamate + 2-Oxoglutarate <=> (4R)-4-Hydroxy-2-oxoglutarate + L-Glutamate (R05052, EC 2.6.1.1). Catalysed by aspartate aminotransferase: KYT87_02545, KYT87_12785, KYT87_14905, KYT87_15160.
- L-erythro-4-Hydroxyglutamate <=> L-1-Pyrroline-3-hydroxy-5-carboxylate. L-1-Pyrroline-3-hydroxy-5-carboxylate + NAD+ + 2 H2O <=> L-erythro-4-Hydroxyglutamate + NADH + H+ (R04444, EC 1.2.1.88). Catalysed by 1-pyrroline-5-carboxylate dehydrogenase: KYT87_27275; RHH-type transcriptional regulator, proline utilization regulon repressor / proline dehydrogenase / delta 1-pyrroline-5-carboxylate dehydrogenase: putA.
- L-erythro-4-Hydroxyglutamate <=> L-1-Pyrroline-3-hydroxy-5-carboxylate. L-1-Pyrroline-3-hydroxy-5-carboxylate + NADP+ + 2 H2O <=> L-erythro-4-Hydroxyglutamate + NADPH + H+ (R04445, EC 1.2.1.88). Catalysed by 1-pyrroline-5-carboxylate dehydrogenase: KYT87_27275; RHH-type transcriptional regulator, proline utilization regulon repressor / proline dehydrogenase / delta 1-pyrroline-5-carboxylate dehydrogenase: putA.
